Cardiolipin Biosynthesis CL(a-13:0/i-21:0/i-24:0/i-20:0) (SMP0048473, PW049379)

Organism: Homo sapiens
Category: Disease

Description:
Cardiolipin (CL) is an important component of the inner mitochondrial membrane where it constitutes about 20% of the total lipid composition. It is essential for the optimal function of numerous enzymes that are involved in mitochondrial energy metabolism. (Wikipedia) Cardiolipin biosynthesis occurs mainly in the mitochondria, but there also exists an alternative synthesis route for CDP-diacylglycerol that takes place in the endoplasmic reticulum. This second route may supplement this pathway. All membrane-localized enzymes are coloured dark green in the image. First, dihydroxyacetone phosphate (or glycerone phosphate) from glycolysis is used by the cytosolic enzyme glycerol-3-phosphate dehydrogenase [NAD(+)] to synthesize sn-glycerol 3-phosphate. Second, the mitochondrial outer membrane enzyme glycerol-3-phosphate acyltransferase esterifies an acyl-group to the sn-1 position of sn-glycerol 3-phosphate to form 1-acyl-sn-glycerol 3-phosphate (lysophosphatidic acid or LPA). Third, the enzyme 1-acyl-sn-glycerol-3-phosphate acyltransferase converts LPA into phosphatidic acid (PA or 1,2-diacyl-sn-glycerol 3-phosphate) by esterifying an acyl-group to the sn-2 position of the glycerol backbone. PA is then transferred to the inner mitochondrial membrane to continue cardiolipin synthesis. Fourth, magnesium-dependent phosphatidate cytidylyltransferase catalyzes the conversion of PA into CDP-diacylglycerol. Fifth, CDP-diacylglycerol--glycerol-3-phosphate 3-phosphatidyltransferase synthesizes phosphatidylglycerophosphate (PGP). Sixth, phosphatidylglycerophosphatase and protein-tyrosine phosphatase dephosphorylates PGP to form phosphatidylglycerol (PG). Last, cardiolipin synthase catalyzes the synthesis of cardiolipin by transferring a phosphatidyl group from a second CDP-diacylglycerol to PG. It requires a divalent metal cation cofactor. Newly synthesized cardiolipins undergo remodeling, a process carried out by the enzyme tafazzin. A mutated tafazzin gene disrupts this post-synthetic remodeling and causes Barth syndrome (BTHS), an X-linked human disease (PMID: 16973164). BTHS patients seem to lack acyl specificity and consequently, many potential cardiolipin species can exist (PMID: 16226238).

Reactions and transport:
1. NADH + Dihydroxyacetone phosphate + Hydrogen Ion => NAD + Glycerol 3-phosphate; catalyst: Glycerol-3-phosphate dehydrogenase [NAD(+)], cytoplasmic (GPD1)
2. Anteisotridecanoyl-CoA + Glycerol 3-phosphate => Coenzyme A + LPA(a-13:0/0:0); catalyst: Glycerol-3-phosphate acyltransferase 1, mitochondrial (GPAM)
3. Isoheneicosanoyl-CoA + LPA(a-13:0/0:0) => Coenzyme A + PA(a-13:0/i-21:0); catalyst: 1-acyl-sn-glycerol-3-phosphate acyltransferase epsilon (AGPAT5)
4. Cytidine triphosphate + PA(a-13:0/i-21:0) => CDP-DG(a-13:0/i-21:0) + Pyrophosphate; catalyst: Phosphatidate cytidylyltransferase 2 (CDS2); EC 2.7.7.41
5. CDP-DG(a-13:0/i-21:0) + Glycerol 3-phosphate => Cytidine monophosphate + PGP(a-13:0/i-21:0); catalyst: CDP-diacylglycerol--glycerol-3-phosphate 3-phosphatidyltransferase, mitochondrial (PGS1); EC 2.7.8.5
6. PGP(a-13:0/i-21:0) + Water => PG(a-13:0/i-21:0) + Phosphate; catalyst: Phosphatidylglycerophosphatase and protein-tyrosine phosphatase 1 (PTPMT1)
7. PG(a-13:0/i-21:0) + CDP-DG(i-24:0/i-20:0) => CL(a-13:0/i-21:0/i-24:0/i-20:0) + Cytidine monophosphate; catalyst: Cardiolipin synthase (CRLS1)

Linked pathways:
Glycolysis via Dihydroxyacetone phosphate

Proteins:
Phosphatidate cytidylyltransferase 2 (CDS2, O95674); Cardiolipin synthase (CRLS1, Q9UJA2); CDP-diacylglycerol--glycerol-3-phosphate 3-phosphatidyltransferase, mitochondrial (PGS1, Q32NB8); Glycerol-3-phosphate acyltransferase 1, mitochondrial (GPAM, Q9HCL2); Glycerol-3-phosphate dehydrogenase [NAD(+)], cytoplasmic (GPD1, P21695); Phosphatidylglycerophosphatase and protein-tyrosine phosphatase 1 (PTPMT1, Q8WUK0); 1-acyl-sn-glycerol-3-phosphate acyltransferase epsilon (AGPAT5, Q9NUQ2)

Metabolites:
Anteisotridecanoyl-CoA; CDP-DG(a-13:0/i-21:0); CDP-DG(i-24:0/i-20:0); CL(a-13:0/i-21:0/i-24:0/i-20:0); Coenzyme A; Cytidine monophosphate; Cytidine triphosphate; Dihydroxyacetone phosphate; Glycerol 3-phosphate; Hydrogen Ion; Isoheneicosanoyl-CoA; LPA(a-13:0/0:0); NAD; NADH; PA(a-13:0/i-21:0); PG(a-13:0/i-21:0); PGP(a-13:0/i-21:0); Phosphate; Pyrophosphate; Water

References:
PMID 16678169, PMID 21173190, PMID 22409430, PMID 18238778, PMID 16460752, PMID 24549054, PMID 7772607, PMID 14702039, PMID 17974005